One subsystem of 544645.0 (lanl/friendlyNets), a genome-scale metabolic model of Butyricimonas virosa: 3 reactions.
The model file names no subsystems; reactions are grouped by the subsystem or pathway that their identifiers have in BiGG, VMH, KEGG or MetaCyc, so a group may be only a fragment of its pathway.

1. rxn45899_c0
   L-Threonine → 2-Aminobut-2-enoate + H2O  (cytosol)

2. rxn47659_c0
   2-Aminobut-2-enoate → 2-iminiobutanoate  (cytosol)

3. rxn43798_c0, EC 3.5.99.10
   H2O + 2-iminiobutanoate → NH3 + 2-Oxobutyrate  (cytosol)

Subsystem: superpathway of branched chain amino acid biosynthesis